One subsystem of AGORA2 Salmonella enterica subsp salamae str 3588 07, a genome-scale metabolic model of Salmonella enterica subsp salamae str 3588 07, version 2.01: 13 reactions and 35 genes.

1. 2-Hydroxy-3-oxoadipate glyoxylate-lyase (carboxylating)
   2-Hydroxy-3-oxoadipate + Carbon dioxide ⇌ 2-Oxoglutarate + glyoxylate + proton  (cytosol)
   Genes: SASAL_RS19220 or WP_000116376.1

2. glyoxalate carboligase, EC 4.1.1.47
   2 glyoxylate + proton → 2-Hydroxy-3-oxopropanoate + Carbon dioxide  (cytosol)
   Genes: WP_001096871.1 or SASAL_RS05150
   MetaNetX MNXR2736

3. hydroxypyruvate isomerase, EC 5.3.1.22
   3-hydroxypyruvate ⇌ 2-Hydroxy-3-oxopropanoate  (cytosol)
   Genes: WP_000943585.1 or SASAL_RS05145 or SASAL_RS16850
   MetaNetX MNXR3014

4. tartronate semialdehyde reductase irreversible
   2-Hydroxy-3-oxopropanoate + proton + Nicotinamide adenine dinucleotide - reduced → D-glycerate + Nicotinamide adenine dinucleotide  (cytosol)
   Genes: (WP_000765810.1 or SASAL_RS14555 or WP_000178107.1 or SASAL_RS05140) or (WP_000765810.1 or SASAL_RS14555 or WP_000178107.1 or SASAL_RS05140)

5. Glycerate Kinase, EC 2.7.1.165, 2.7.1.31
   ATP + D-glycerate → D-Glycerate 2-phosphate + ADP + proton  (cytosol)
   Genes: SASAL_RS18525 or SASAL_RS24035
   KEGG R08572; MetaNetX MNXR100329

6. tartronate semialdehyde reductase, NADP, EC 1.1.1.60
   2-Hydroxy-3-oxopropanoate + proton + Nicotinamide adenine dinucleotide phosphate - reduced ⇌ D-glycerate + Nicotinamide adenine dinucleotide phosphate  (cytosol)
   Genes: (WP_000178107.1 or SASAL_RS14555 or WP_000765810.1 or SASAL_RS05140) or (SASAL_RS05140 or SASAL_RS14555 or WP_000765810.1 or WP_000178107.1)
   MetaNetX MNXR6034

7. Glyoxylate Oxidase
   glyoxylate + Water + Nicotinamide adenine dinucleotide → 2 proton + Nicotinamide adenine dinucleotide - reduced + oxalate(2-)  (cytosol)
   Genes: WP_001097660.1 or WP_001075651.1 or WP_000183987.1 or SASAL_RS15185 or WP_000153505.1
   MetaNetX MNXR100304

8. Glyoxylate synthase, reversible, EC 2.3.3.9
   Coenzyme A + proton + L-malate ⇌ Acetyl-CoA + glyoxylate + Water  (cytosol)
   Genes: 1078775.3.1995_44.peg
   MetaNetX MNXR3388

9. formamidase, EC 3.5.1.49
   Formamide + Water → Formate + Ammonium  (cytosol)

10. Formate Dehydrogenase, EC 1.2.1.2
   Formate + Nicotinamide adenine dinucleotide → Carbon dioxide + Nicotinamide adenine dinucleotide - reduced  (cytosol)
   Genes: SASAL_RS23395 or (SASAL_RS23385 or SASAL_RS23380) or SASAL_RS23390 or (SASAL_RS10735 or SASAL_RS10730) or SASAL_RS10745 or SASAL_RS10740 or SASAL_RS10705
   Rhea 15988; KEGG R00519; MetaNetX MNXR99475

11. lacaldehyde reductase (S-propane-1,2-diol forming), EC 1.1.1.77
   proton + (S)-lactaldehyde + Nicotinamide adenine dinucleotide - reduced ⇌ (S)-propane-1,2-diol + Nicotinamide adenine dinucleotide  (cytosol)
   Genes: (WP_000013556.1 or WP_000009272.1 or SASAL_RS16555) or (WP_000013556.1 or WP_000009272.1 or SASAL_RS16555)
   Rhea 15936; KEGG R02258; MetaNetX MNXR95714

12. Phosphoglycolate Phosphatase, EC 3.1.3.18
   2-phosphonatoglycolate(3-) + Water → glycolate + hydrogenphosphate  (cytosol)
   Genes: SASAL_RS13345 or WP_000359644.1
   MetaNetX MNXR4193

13. L(+)-tartrate dehydratase, EC 4.2.1.32
   L-tartrate → Water + Oxaloacetate  (cytosol)
   Genes: SASAL_RS14785 or SASAL_RS14790
   MetaNetX MNXR8544

Subsystem: Glyoxylate and dicarboxylate metabolism